One subsystem of Path2Models BMID000000142403, a genome-scale metabolic model of Mycoplasma putrefaciens Mput9231: 5 reactions and 4 genes.
The model assigns no subsystems; reactions are grouped by the KEGG pathway of their KEGG reaction, so a group may be only a fragment of its pathway. Arrows are two-way because the pipeline did not curate directions.

- 3-phospho-D-glycerate <=> 2-phospho-D-glycerate in the intracellular. 2-Phospho-D-glycerate 2,3-phosphomutase (EC 5.4.2.1, 5.4.2.4), encoded by MPUT9231_1250.
- H(+) + NADH(2-) + lipoylprotein <=> dihydrolipoylprotein + NAD(+) in the intracellular. dihydrolipoylprotein:NAD+ oxidoreductase (EC 1.8.1.4), encoded by MPUT9231_1570 or MPUT9231_1650.
- NH4(+) + dihydrolipoylprotein + (6R)-5,10-methylenetetrahydrofolate <=> (6S)-5,6,7,8-tetrahydrofolate + S(8)-aminomethyldihydrolipoylprotein in the intracellular. S-aminomethyldihydrolipoylprotein:(6S)-tetrahydrofolate aminomethyltransferase (ammonia-forming) (EC 2.1.2.10), encoded by MPUT9231_6700.
- (6R)-5,10-methylenetetrahydrofolate + H2O + glycine <=> L-serine + (6S)-5,6,7,8-tetrahydrofolate in the intracellular. 5,10-Methylenetetrahydrofolate:glycine hydroxymethyltransferase (EC 2.1.2.1), encoded by MPUT9231_6700.
- L-serine + glyoxylate <=> glycine + 3-hydroxypyruvate in the intracellular. L-Serine:glyoxylate aminotransferase (EC 2.6.1.45), encoded by MPUT9231_6700.

Genes: MPUT9231_1250, MPUT9231_6700, MPUT9231_1570, MPUT9231_1650

Subsystem: Glycine, serine and threonine metabolism